Threonine and Lysine Metabolism in an organism or community that the file does not name
Subsystem of SRR9206305.asm1 (Gibbons-Lab/2021_microbiome_course_data), a genome-scale metabolic model of an organism or community that the file does not name. It holds 15 reactions and 20 genes.
The model file names no subsystems; reactions are grouped by the subsystem or pathway that their identifiers have in BiGG, VMH, KEGG or MetaCyc, so a group may be only a fragment of its pathway.

reaction | equation | compartment | EC | gene rule | PMID
ASPK: Aspartate kinase | L-Aspartate + ATP ⇌ 4-Phospho-L-aspartate + ADP | cytosol | 2.7.2.4 | k141_251_27 or k141_274_41 | -
ASAD: Aspartate-semialdehyde dehydrogenase | L-Aspartate 4-semialdehyde + NADP+ + Phosphate ⇌ 4-Phospho-L-aspartate + H+ + NADPH | cytosol | 1.2.1.11 | k141_130_86 | -
ATHRDHr: L-allo-threonine dehydrogenase | L-Allo-threonine + NADP+ ⇌ L-2-Amino-3-oxobutanoate + H+ + NADPH | cytosol | 1.1.1.381 | k141_104_25 | -
HSDy: Homoserine dehydrogenase (NADPH) | L-Homoserine + NADP+ ⇌ L-Aspartate 4-semialdehyde + H+ + NADPH | cytosol | 1.1.1.3 | k141_274_41 | -
DHDPS: Dihydrodipicolinate synthase | L-Aspartate 4-semialdehyde + Pyruvate → 2,3-Dihydrodipicolinate + 2 H2O + H+ | cytosol | - | k141_24_2 | -
DHDPRy: Dihydrodipicolinate reductase (NADPH) | 2,3-Dihydrodipicolinate + H+ + NADPH → NADP+ + 2,3,4,5-Tetrahydrodipicolinate | cytosol | 1.3.1.26 | k141_145_11 | -
THDPS: Tetrahydrodipicolinate succinylase | H2O + Succinyl-CoA + 2,3,4,5-Tetrahydrodipicolinate → CoA + N-Succinyl-2-L-amino-6-oxoheptanedioate | cytosol | 2.3.1.117 | k141_173_86 | -
SDPTA: Succinyldiaminopimelate transaminase | 2-Oxoglutarate + N-Succinyl-LL-2,6-diaminoheptanedioate ⇌ L-Glutamate + N-Succinyl-2-L-amino-6-oxoheptanedioate | cytosol | 2.6.1.17 | k141_102_23 or k141_143_15 or k141_184_6 or k141_248_77 | -
SDPDS: Succinyl-diaminopimelate desuccinylase | H2O + N-Succinyl-LL-2,6-diaminoheptanedioate → LL-2,6-Diaminoheptanedioate + Succinate | cytosol | 3.5.1.18 | k141_116_29 or k141_202_14 | -
DAPE: Diaminopimelate epimerase | LL-2,6-Diaminoheptanedioate ⇌ Meso-2,6-Diaminoheptanedioate | cytosol | 5.1.1.7 | k141_249_26 | -
DAPDC: Diaminopimelate decarboxylase | Meso-2,6-Diaminoheptanedioate + H+ → CO2 + L-Lysine | cytosol | 4.1.1.20 | k141_251_26 | -
LYSDC: Lysine decarboxylase | H+ + L-Lysine → 1,5-Diaminopentane + CO2 | cytosol | 4.1.1.18 | k141_273_8 | -
THRA2: L-allo-Threonine Aldolase | L-Allo-threonine → Acetaldehyde + Glycine | cytosol | - | k141_162_5 or k141_220_40 | -
THRS: Threonine synthase | H2O + O-Phospho-L-homoserine → Phosphate + L-Threonine | cytosol | 4.2.3.1 | k141_274_39 | -
THRA: Threonine aldolase | L-Threonine → Acetaldehyde + Glycine | cytosol | 4.1.2.48, 4.1.2.5 | k141_162_5 or k141_220_40 or k141_237_8 | -

Genes: k141_130_86, k141_251_27, k141_274_41, k141_104_25, k141_251_26, k141_249_26, k141_145_11, k141_24_2, k141_273_8, k141_116_29, k141_202_14, k141_102_23, k141_143_15, k141_184_6, k141_248_77, k141_173_86, k141_162_5, k141_220_40, k141_237_8, k141_274_39